One subsystem of AGORA2 Staphylococcus aureus subsp aureus CIGC341D, a genome-scale metabolic model of Staphylococcus aureus subsp aureus CIGC341D, version 2.01: 22 reactions and 23 genes.

- Citrate <-> cis-Aconitate + H2O in the cytosol. aconitase (half-reaction A, Citrate hydro-lyase) (EC 4.2.1.3), encoded by unknown gene and DH45_RS14995.
- cis-Aconitate + H2O <-> Isocitrate in the cytosol. aconitase (half-reaction B, Isocitrate hydro-lyase) (EC 4.2.1.3), encoded by DH45_RS14995 and unknown gene.
- Isocitrate + NAD+ -> 2-Oxoglutarate + CO2 + NADH in the cytosol. isocitrate dehydrogenase NAD irreversible, no gene assigned.
- CO2 + Reduced ferredoxin + Succinyl-CoA <-> 2-Oxoglutarate + CoA + Oxidized ferredoxin + H+ in the cytosol. 2-oxoglutarate synthase (rev) (EC 1.2.7.3), encoded by DH45_RS14525 or DH45_RS14530.
- 2-Oxoglutarate + H+ + Thiamine diphosphate -> 3-Carboxy-1-hydroxypropyl-ThPP + CO2 in the cytosol. 2-oxoglutarate dehydrogenase (EC 1.2.4.2), encoded by 931456.3.2191_12.peg or 931456.3.2192_11.peg.
- 3-Carboxy-1-hydroxypropyl-ThPP + lipoamide <-> S-Succinyldihydrolipoamide + Thiamine diphosphate in the cytosol. 3-Carboxy-1-hydroxypropyl-ThPP:lipoamide (EC 1.2.4.2), encoded by 931456.3.2191_12.peg or 931456.3.2192_11.peg.
- Isocitrate + NADP+ -> 2-Oxoglutarate + CO2 + NADPH in the cytosol. Isocitrate Dehydrogenase (NADP) (EC 1.1.1.42), encoded by 931456.3.2539_7.peg.
- Citrate + CoA + H+ <-> Acetyl-CoA + H2O + Oxaloacetate in the cytosol. Oxaloacetate synthase, reversible (EC 2.3.3.1, 2.3.3.3, 4.1.3.7), encoded by 931456.3.2540.peg.
- L-malate + NAD+ <-> H+ + NADH + Oxaloacetate in the cytosol. Malate Dehydrogenase (EC 1.1.1.299, 1.1.1.37), encoded by 931456.3.468_38.peg or 931456.3.835_38.peg.
- ATP + Oxaloacetate -> ADP + CO2 + Phosphoenolpyruvate in the cytosol. phosphoenolpyruvate carboxykinase (EC 4.1.1.49), encoded by 931456.3.2637_20.peg.
- FADH2 + Ubiquinone-8 <-> FAD + Ubiquinol-8 in the cytosol. succinate dehyrdogenase (EC 1.3.99.1), encoded by (DH45_RS13820 and DH45_RS13825) or DH45_RS13815.
- Fumarate + Ubiquinol-8 -> Ubiquinone-8 + Succinate in the cytosol. fumarate reductase (EC 1.3.99.1), no gene assigned.
- FAD + Succinate <-> FADH2 + Fumarate in the cytosol. succinate dehydrogenase (EC 1.3.5.2), encoded by DH45_RS13825 and DH45_RS13815 and DH45_RS13820.
- Fumarate + H2O <-> L-malate in the cytosol. Fumarase (EC 4.2.1.2), encoded by 931456.3.2706_36.peg.
- FAD + L-malate -> FADH2 + Oxaloacetate in the cytosol. (S)-Malate:FAD oxidoreductase, irreversible, encoded by DH45_RS05420 or DH45_RS06635.
- L-malate + Ubiquinone-8 -> Oxaloacetate + Ubiquinol-8 in the cytosol. Malate dehydrogenase (ubiquinone 8 as acceptor) (EC 1.1.5.4), encoded by 931456.3.240_40.peg.
- L-malate + Menaquinone 8 -> Menaquinol 8 + Oxaloacetate in the cytosol. Malate dehydrogenase (menaquinone 8 as acceptor) (EC 1.1.5.4), encoded by 931456.3.240_40.peg.
- L-malate + NAD+ -> CO2 + NADH + Pyruvate in the cytosol. malic enzyme (NAD) (EC 1.1.1.38), encoded by DH45_RS11300.
- Ubiquinone-8 + Succinate -> Fumarate + Ubiquinol-8 in the cytosol. succinate dehydrogenase (irreversible) (EC 1.3.5.2), encoded by 931456.3.1893_32.peg or 931456.3.1894_27.peg or 931456.3.1895_28.peg.
- Menaquinone 8 + Succinate -> Fumarate + Menaquinol 8 in the cytosol. succinate dehydrogenase (irreversible) (menaquinone8), encoded by 931456.3.1893_32.peg or 931456.3.1894_27.peg or 931456.3.1895_28.peg.
- ATP + CoA + Succinate <-> ADP + phosphate + Succinyl-CoA in the cytosol. succinyl-CoA synthetase (ADP-forming) (EC 6.2.1.5), encoded by 931456.3.1993_21.peg or 931456.3.1994_20.peg.
- dihydrolipoamide + Succinyl-CoA -> S-Succinyldihydrolipoamide + CoA in the cytosol. succinyl-CoA:enzyme N6-(dihydrolipoyl)lysine S-succinyltransferase, irreversible, encoded by 931456.3.2191_12.peg or 931456.3.2192_11.peg.

Genes: 931456.3.2191_12.peg, 931456.3.2192_11.peg, DH45_RS14995, 931456.3.2706_36.peg, 931456.3.2539_7.peg, DH45_RS05420, DH45_RS06635, 931456.3.468_38.peg, 931456.3.835_38.peg, 931456.3.240_40.peg, DH45_RS11300, 931456.3.2540.peg, DH45_RS14525, DH45_RS14530, 931456.3.2637_20.peg, DH45_RS13825, DH45_RS13815, DH45_RS13820, 931456.3.1893_32.peg, 931456.3.1894_27.peg, 931456.3.1895_28.peg, 931456.3.1993_21.peg, 931456.3.1994_20.peg

Subsystem: Citric acid cycle